# Cardiolipin Biosynthesis CL(13:0/22:0/i-22:0/i-22:0) (SMP0270365, PW272159)

Organism: Mus musculus
Category: Metabolite Pathway / Metabolic
Propagated by homology from PW197668

## Description
Cardiolipin (CL) is an important component of the inner mitochondrial membrane where it constitutes about 20% of the total lipid composition. It is essential for the optimal function of numerous enzymes that are involved in mitochondrial energy metabolism (Wikipedia). Cardiolipin biosynthesis occurs mainly in the mitochondria, but there also exists an alternative synthesis route for CDP-diacylglycerol that takes place in the endoplasmic reticulum. This second route may supplement this pathway. All membrane-localized enzymes are coloured dark green in the image. First, dihydroxyacetone phosphate (or glycerone phosphate) from glycolysis is used by the cytosolic enzyme glycerol-3-phosphate dehydrogenase [NAD(+)] to synthesize sn-glycerol 3-phosphate. Second, the mitochondrial outer membrane enzyme glycerol-3-phosphate acyltransferase esterifies an acyl-group to the sn-1 position of sn-glycerol 3-phosphate to form 1-acyl-sn-glycerol 3-phosphate (lysophosphatidic acid or LPA). Third, the enzyme 1-acyl-sn-glycerol-3-phosphate acyltransferase converts LPA into phosphatidic acid (PA or 1,2-diacyl-sn-glycerol 3-phosphate) by esterifying an acyl-group to the sn-2 position of the glycerol backbone. PA is then transferred to the inner mitochondrial membrane to continue cardiolipin synthesis. Fourth, magnesium-dependent phosphatidate cytidylyltransferase catalyzes the conversion of PA into CDP-diacylglycerol. Fifth, CDP-diacylglycerol--glycerol-3-phosphate 3-phosphatidyltransferase synthesizes phosphatidylglycerophosphate (PGP). Sixth, phosphatidylglycerophosphatase and protein-tyrosine phosphatase dephosphorylates PGP to form phosphatidylglycerol (PG). Last, cardiolipin synthase catalyzes the synthesis of cardiolipin by transferring a phosphatidyl group from a second CDP-diacylglycerol to PG. It requires a divalent metal cation cofactor.

## Proteins
Glycerol-3-phosphate dehydrogenase [NAD(+)], cytoplasmic (Gpd1, P13707); Glycerol-3-phosphate dehydrogenase [NAD(+)], cytoplasmic (Gpd1, Q5DTS5); 1-Acyl-sn-glycerol-3-phosphate acyltransferase epsilon (Agpat5, Q9D1E8); 1-acyl-sn-glycerol-3-phosphate acyltransferase epsilon (Agpat5, Q8CGN6); Phosphatidate cytidylyltransferase 2 (Cds2, Q99L43); Phosphatidate cytidylyltransferase 2 (Cds2, Q6NSU1); CDP-diacylglycerol--glycerol-3-phosphate 3-phosphatidyltransferase, mitochondrial (Pgs1, Q8BHF7); CDP-diacylglycerol--glycerol-3-phosphate 3-phosphatidyltransferase, mitochondrial (Pgs1, Q8R4R7); Phosphatidylglycerophosphatase and protein-tyrosine phosphatase 1 (Ptpmt1, Q66GT5); Phosphatidylglycerophosphatase and protein-tyrosine phosphatase 1 (Ptpmt1, Q9D622); Glycerol-3-phosphate acyltransferase; Cardiolipin synthase

## Genes in the diagram
Gpam, Crls1

## Metabolites
CDP-DG(i-22:0/i-22:0); Coenzyme A; Cytidine monophosphate; Cytidine triphosphate; Dihydroxyacetone phosphate; Docosanoyl-CoA; Glycerol 3-phosphate; Hydrogen Ion; NAD; NADH; PG(16:0/16:0); Phosphate; Pyrophosphate; Tridecanoyl-CoA; Water

## Reactions among these elements
1. Dihydroxyacetone phosphate + NADH => Glycerol 3-phosphate + NAD; catalyst: Glycerol-3-phosphate dehydrogenase [NAD(+)], cytoplasmic (Gpd1)

## References
PMID 3027100, PMID 3755721, PMID 3015943, PMID 1721057, PMID 16682971, PMID 16141072